# Cardiolipin Biosynthesis CL(a-13:0/a-17:0/20:0/i-21:0) (SMP0366112, PW371968)

Organism: Homo sapiens
Category: Metabolite Pathway / Metabolic

## Reactions among these elements
1. Dihydroxyacetone phosphate + NADH => Glycerol 3-phosphate + NAD; enzyme: Glycerol-3-phosphate dehydrogenase [NAD(+)], cytoplasmic (GPD1)
2. Anteisotridecanoyl-CoA + Glycerol 3-phosphate => Coenzyme A + LysoPA(a-13:0/0:0); enzyme: Glycerol-3-phosphate acyltransferase (GPAM)
3. LysoPA(a-13:0/0:0) + Anteisoheptadecanoyl-CoA => PA(a-13:0/a-17:0) + Coenzyme A; enzyme: 1-Acyl-sn-glycerol-3-phosphate acyltransferase epsilon (AGPAT5)
4. Cytidine triphosphate + PA(a-13:0/a-17:0) => Pyrophosphate + CDP-DG(a-13:0/a-17:0); enzyme: Phosphatidate cytidylyltransferase 2 (CDS2)
5. CDP-DG(a-13:0/a-17:0) + Glycerol 3-phosphate => PGP(a-13:0/a-17:0) + Cytidine monophosphate; enzyme: CDP-diacylglycerol--glycerol-3-phosphate 3-phosphatidyltransferase, mitochondrial (PGS1)

## Proteins
Glycerol-3-phosphate dehydrogenase [NAD(+)], cytoplasmic (GPD1, P21695); 1-Acyl-sn-glycerol-3-phosphate acyltransferase epsilon (AGPAT5, Q9NUQ2); Phosphatidate cytidylyltransferase 2 (CDS2, O95674); CDP-diacylglycerol--glycerol-3-phosphate 3-phosphatidyltransferase, mitochondrial (PGS1, Q32NB8); Phosphatidylglycerophosphatase and protein-tyrosine phosphatase 1 (PTPMT1, Q8WUK0); Cardiolipin synthase (CRLS1, Q9UJA2); Glycerol-3-phosphate acyltransferase

## Genes in the diagram
GPAM

## Metabolites
Anteisoheptadecanoyl-CoA; Anteisotridecanoyl-CoA; CDP-DG(a-13:0/a-17:0); Coenzyme A; Cytidine monophosphate; Cytidine triphosphate; Dihydroxyacetone phosphate; Glycerol 3-phosphate; Hydrogen Ion; LysoPA(a-13:0/0:0); NAD; NADH; PA(a-13:0/a-17:0); PG(16:0/16:0); PGP(a-13:0/a-17:0); Phosphate; Pyrophosphate; Water

## Summary
Cardiolipin (CL) is an important component of the inner mitochondrial membrane where it constitutes about 20% of the total lipid composition. It is essential for the optimal function of numerous enzymes that are involved in mitochondrial energy metabolism (Wikipedia). Cardiolipin biosynthesis occurs mainly in the mitochondria, but there also exists an alternative synthesis route for CDP-diacylglycerol that takes place in the endoplasmic reticulum. This second route may supplement this pathway. All membrane-localized enzymes are coloured dark green in the image. First, dihydroxyacetone phosphate (or glycerone phosphate) from glycolysis is used by the cytosolic enzyme glycerol-3-phosphate dehydrogenase [NAD(+)] to synthesize sn-glycerol 3-phosphate. Second, the mitochondrial outer membrane enzyme glycerol-3-phosphate acyltransferase esterifies an acyl-group to the sn-1 position of sn-glycerol 3-phosphate to form 1-acyl-sn-glycerol 3-phosphate (lysophosphatidic acid or LPA). Third, the enzyme 1-acyl-sn-glycerol-3-phosphate acyltransferase converts LPA into phosphatidic acid (PA or 1,2-diacyl-sn-glycerol 3-phosphate) by esterifying an acyl-group to the sn-2 position of the glycerol backbone. PA is then transferred to the inner mitochondrial membrane to continue cardiolipin synthesis. Fourth, magnesium-dependent phosphatidate cytidylyltransferase catalyzes the conversion of PA into CDP-diacylglycerol. Fifth, CDP-diacylglycerol--glycerol-3-phosphate 3-phosphatidyltransferase synthesizes phosphatidylglycerophosphate (PGP). Sixth, phosphatidylglycerophosphatase and protein-tyrosine phosphatase dephosphorylates PGP to form phosphatidylglycerol (PG). Last, cardiolipin synthase catalyzes the synthesis of cardiolipin by transferring a phosphatidyl group from a second CDP-diacylglycerol to PG. It requires a divalent metal cation cofactor.

## References
PMID 16678169, PMID 21173190, PMID 22409430, PMID 16460752, PMID 24549054, PMID 7772607, PMID 14702039, PMID 17974005